One subsystem of output_orthofinder_from_IAI1 (PaulineGHG/aucomana), a genome-scale metabolic model of an organism or community that the file does not name: 3 reactions and 4 genes.

reaction | equation | compartment | EC | gene rule | PMID
fused chorismate mutase P; prephenate dehydratase | chorismate ⇌ prephenate | cytosol | - | (UTI89_C2933) or (UTI89_C2932) | -
fused chorismate mutase P; prephenate dehydratase | H+ + prephenate ⇌ 3-phenyl-2-oxopropanoate + H2O + CO2 | cytosol | - | UTI89_C2932 | -
aspartate aminotransferase, PLP-dependent | L-phenylalanine + 2-oxoglutarate ⇌ 3-phenyl-2-oxopropanoate + L-glutamate | cytosol | - | (UTI89_C4629) or (UTI89_C1000) | -

Subsystem: L-phenylalanine biosynthesis I